One subsystem of 119602.565 (emmamglass/ProbioticsAndWomensHealth), a genome-scale metabolic model of Streptococcus dysgalactiae subsp. equisimilis: 3 reactions and 3 genes.
The model file names no subsystems; reactions are grouped by the subsystem or pathway that their identifiers have in BiGG, VMH, KEGG or MetaCyc, so a group may be only a fragment of its pathway.
Identifiers like sds:SDEG_0898 are KEGG genes, often of other species, which seem to stand in for this genome's matching genes.

1. 2-Hydroxy-5-Methyl-Cis,Cis-Muconate 2-Oxo-5-Methyl-Cis-Muconate Isomerase, EC 5.3.2.-
   2-Hydroxy-5-methyl-cis,cis-muconate <=> 2-Oxo-5-methyl-cis-muconate  (cytosol)
   Genes: sds:SDEG_0898

2. 4-Methylcatechol:oxygen 2,3-oxidoreductase(decyclizing), EC 1.13.11.2
   4-Methylcatechol + O2 => 2-Hydroxy-5-methyl-cis,cis-muconic semialdehyde + H+  (cytosol)
   Genes: too:C7K38_03785 or sdg:SDE12394_10455

3. 3-Methylcatechol:oxygen 2,3-oxidoreductase(decyclizing), EC 1.13.11.2
   3-Methylcatechol + O2 => 2-Hydroxy-6-oxo-hept-2,4-dienoate + H+  (cytosol)
   Genes: too:C7K38_03785 or sdg:SDE12394_10455

Genes: sds:SDEG_0898, too:C7K38_03785, sdg:SDE12394_10455

Subsystem: Xylene degradation